A KEGG organism pathway
Organism: Novosphingobium sp. THN1 (Prokaryotes > Bacteria > Alphaproteobacteria > Novosphingobium)
Projected from a reference pathway through KEGG orthologs, so not all of it need apply to this organism.
Only part of this genome's gene assignments is listed here.

[Reaction sequence 1 (genes listed for only part of it)]
(1) GTP => Formamidopyrimidine nucleoside triphosphate. GTP + H2O <=> Formamidopyrimidine nucleoside triphosphate (R00428, EC 3.5.4.16). Catalysed by GTP cyclohydrolase IA: folE (C7W88_08715), folE (C7W88_12570), folE (C7W88_20375).
(2) Formamidopyrimidine nucleoside triphosphate => 2,5-Diaminopyrimidine nucleoside triphosphate. Formamidopyrimidine nucleoside triphosphate + H2O <=> 2,5-Diaminopyrimidine nucleoside triphosphate + Formate (R05046, EC 3.5.4.16). Catalysed by GTP cyclohydrolase IA: folE.
(3) 2,5-Diaminopyrimidine nucleoside triphosphate <=> 2,5-Diamino-6-(5'-triphosphoryl-3',4'-trihydroxy-2'-oxopentyl)-amino-4-oxopyrimidine (R05048, EC 3.5.4.16). Catalysed by GTP cyclohydrolase IA: folE.
(4) 2,5-Diamino-6-(5'-triphosphoryl-3',4'-trihydroxy-2'-oxopentyl)-amino-4-oxopyrimidine => 7,8-Dihydroneopterin 3'-triphosphate. 7,8-Dihydroneopterin 3'-triphosphate + H2O <=> 2,5-Diamino-6-(5'-triphosphoryl-3',4'-trihydroxy-2'-oxopentyl)-amino-4-oxopyrimidine (R04639, EC 3.5.4.16). Catalysed by GTP cyclohydrolase IA: folE.
(5) 7,8-Dihydroneopterin 3'-triphosphate => Dihydroneopterin phosphate. Reaction R04638.
(6) Dihydroneopterin phosphate => 7,8-Dihydroneopterin. Reaction R04621.
Alternative to steps 5-6: 7,8-Dihydroneopterin 3'-triphosphate => 7,8-Dihydroneopterin. 7,8-Dihydroneopterin 3'-triphosphate + 3 H2O <=> 7,8-Dihydroneopterin + 3 Orthophosphate (R04620, EC 3.1.3.1). Catalysed by alkaline phosphatase D: C7W88_21725.
(7) 7,8-Dihydroneopterin => 6-(Hydroxymethyl)-7,8-dihydropterin. Reaction R03504.
(8) 6-(Hydroxymethyl)-7,8-dihydropterin => 6-Hydroxymethyl-7,8-dihydropterin diphosphate. Reaction R03503.
(9) From the product of step 7: 6-(Hydroxymethyl)-7,8-dihydropterin => Dihydropteroate. 6-(Hydroxymethyl)-7,8-dihydropterin + 4-Aminobenzoate <=> Dihydropteroate + H2O (R03066, EC 2.5.1.15). Catalysed by dihydropteroate synthase: folP (C7W88_12040).
(10) From the product of step 8: 6-Hydroxymethyl-7,8-dihydropterin diphosphate => Dihydropteroate. 6-Hydroxymethyl-7,8-dihydropterin diphosphate + 4-Aminobenzoate <=> Diphosphate + Dihydropteroate (R03067, EC 2.5.1.15). Catalysed by dihydropteroate synthase: folP.
(11) Dihydropteroate => Dihydrofolate. ATP + Dihydropteroate + L-Glutamate <=> ADP + Orthophosphate + Dihydrofolate (R02237, EC 6.3.2.12, 6.3.2.17). Catalysed by dihydrofolate synthase / folylpolyglutamate synthase: C7W88_09085.
(12) Dihydrofolate <=> Tetrahydrofolate. Tetrahydrofolate + NAD+ <=> Dihydrofolate + NADH + H+ (R00936, EC 1.5.1.3). Catalysed by dihydrofolate reductase: C7W88_04070. Alternatively: Tetrahydrofolate + NADP+ <=> Dihydrofolate + NADPH + H+ (R00939, EC 1.5.1.3). Catalysed by dihydrofolate reductase: C7W88_04070.

[Reaction sequence 2 (genes listed for only part of it)]
(1) GTP => Formamidopyrimidine nucleoside triphosphate. Reaction R00428 (folE), as in step 1 of reaction sequence 1.
(2) Formamidopyrimidine nucleoside triphosphate => 2,5-Diaminopyrimidine nucleoside triphosphate. Reaction R05046 (folE), as in step 2 of reaction sequence 1.
(3) 2,5-Diaminopyrimidine nucleoside triphosphate => 2,5-Diamino-6-(5'-triphosphoryl-3',4'-trihydroxy-2'-oxopentyl)-amino-4-oxopyrimidine. Reaction R05048 (folE), as in step 3 of reaction sequence 1.
(4) 2,5-Diamino-6-(5'-triphosphoryl-3',4'-trihydroxy-2'-oxopentyl)-amino-4-oxopyrimidine => 7,8-Dihydroneopterin 3'-triphosphate. Reaction R04639 (folE), as in step 4 of reaction sequence 1.
(5) 7,8-Dihydroneopterin 3'-triphosphate => 6-Carboxy-5,6,7,8-tetrahydropterin. Reaction R09959.
(6) 6-Carboxy-5,6,7,8-tetrahydropterin => 7-Carboxy-7-carbaguanine. Reaction R10002.
(7) 7-Carboxy-7-carbaguanine => 7-Cyano-7-carbaguanine. 2 ATP + Ammonia + 7-Carboxy-7-carbaguanine <=> 2 AMP + 2 Diphosphate + 7-Cyano-7-carbaguanine (R09978, EC 6.3.4.20). Catalysed by 7-cyano-7-deazaguanine synthase: queC (C7W88_02035).
(8) 7-Cyano-7-carbaguanine => 7-Aminomethyl-7-carbaguanine. 7-Aminomethyl-7-carbaguanine + 2 NADP+ <=> 7-Cyano-7-carbaguanine + 2 NADPH + 2 H+ (R07605, EC 1.7.1.13). Catalysed by 7-cyano-7-deazaguanine reductase: C7W88_15135.

[Reaction sequence 3 (genes listed for only part of it)]
(1) GTP => (8S)-3',8-Cyclo-7,8-dihydroguanosine 5'-triphosphate. GTP + S-Adenosyl-L-methionine + Reduced acceptor <=> (8S)-3',8-Cyclo-7,8-dihydroguanosine 5'-triphosphate + 5'-Deoxyadenosine + L-Methionine + Acceptor (R09394, EC 4.1.99.22). Catalysed by GTP 3',8-cyclase: C7W88_01470.
(2) (8S)-3',8-Cyclo-7,8-dihydroguanosine 5'-triphosphate => Precursor Z. (8S)-3',8-Cyclo-7,8-dihydroguanosine 5'-triphosphate + H2O <=> Precursor Z + Diphosphate (R11372, EC 4.6.1.17). Catalysed by cyclic pyranopterin monophosphate synthase: moaC (C7W88_13440).
(3) Precursor Z => Molybdopterin. Precursor Z + 2 Thiocarboxy-[sulfur-carrier protein] <=> Molybdopterin + 2 Sulfur-carrier protein (R09395, EC 2.8.1.12). Catalysed by molybdopterin synthase catalytic subunit: C7W88_01460.
(4) Molybdopterin => Adenylated molybdopterin. Reaction R09726.
(5) Adenylated molybdopterin => Molybdoenzyme molybdenum cofactor. Adenylated molybdopterin + Molybdate <=> Molybdoenzyme molybdenum cofactor + AMP + H2O (R09735, EC 2.10.1.1). Catalysed by molybdopterin molybdotransferase: C7W88_13445.

[Further reactions]
GTP => 2,5-Diamino-6-(5-phospho-D-ribosylamino)pyrimidin-4(3H)-one. GTP + 4 H2O <=> Formate + 2,5-Diamino-6-(5-phospho-D-ribosylamino)pyrimidin-4(3H)-one + 2 Orthophosphate (R00425, EC 3.5.4.25). Catalysed by GTP cyclohydrolase II: ribA (C7W88_03980); 3,4-dihydroxy 2-butanone 4-phosphate synthase / GTP cyclohydrolase II: ribB (C7W88_21100).
Dihydrofolate <=> Folate. Dihydrofolate + NAD+ <=> Folate + NADH + H+ (R02235, EC 1.5.1.3). Catalysed by dihydrofolate reductase: C7W88_04070.
Folate => Tetrahydrofolate. Tetrahydrofolate + 2 NAD+ <=> Folate + 2 NADH + 2 H+ (R00937, EC 1.5.1.3). Catalysed by dihydrofolate reductase: C7W88_04070.
Tetrahydrofolate <=> THF-L-glutamate. ATP + Tetrahydrofolate + L-Glutamate <=> ADP + Orthophosphate + THF-L-glutamate (R00942, EC 6.3.2.17). Catalysed by dihydrofolate synthase / folylpolyglutamate synthase: C7W88_09085.
Folate => Tetrahydrofolate. Tetrahydrofolate + 2 NADP+ <=> Folate + 2 NADPH + 2 H+ (R00940, EC 1.5.1.3). Catalysed by dihydrofolate reductase: C7W88_04070.
Dihydrofolate <=> Folate. Dihydrofolate + NADP+ <=> Folate + NADPH + H+ (R02236, EC 1.5.1.3). Catalysed by dihydrofolate reductase: C7W88_04070.
4a-Hydroxytetrahydrobiopterin => Dihydrobiopterin. 4a-Hydroxytetrahydrobiopterin <=> Dihydrobiopterin + H2O (R04734, EC 4.2.1.96). Catalysed by 4a-hydroxytetrahydrobiopterin dehydratase: C7W88_09720.
7,8-Dihydrobiopterin => Tetrahydrobiopterin. Tetrahydrobiopterin + NADP+ <=> 7,8-Dihydrobiopterin + NADPH + H+ (R11765, EC 1.5.1.3). Catalysed by dihydrofolate reductase: C7W88_04070.
Molybdoenzyme molybdenum cofactor => Guanylyl molybdenum cofactor. Molybdoenzyme molybdenum cofactor + GTP <=> Guanylyl molybdenum cofactor + Diphosphate (R11581, EC 2.7.7.77). Catalysed by molybdenum cofactor guanylyltransferase: C7W88_21135.
Molybdoenzyme molybdenum cofactor => Cytidylyl molybdenum cofactor. Molybdoenzyme molybdenum cofactor + CTP <=> Cytidylyl molybdenum cofactor + Diphosphate (R11582, EC 2.7.7.76). Catalysed by molybdenum cofactor cytidylyltransferase: C7W88_11285.
THF-polyglutamate <=> THF-polyglutamate. ATP + THF-polyglutamate(n) + L-Glutamate <=> ADP + Orthophosphate + THF-polyglutamate(n+1) (R04241, EC 6.3.2.17). Catalysed by dihydrofolate synthase / folylpolyglutamate synthase: C7W88_09085.

This pathway is Folate biosynthesis - Novosphingobium sp. THN1.
KEGG pathway not00790
Class: Metabolism > Metabolism of cofactors and vitamins
